One subsystem of Path2Models BMID000000142540, a genome-scale metabolic model of Mycobacterium tuberculosis str. Beijing/NITR203: 3 reactions and 4 genes.
The model assigns no subsystems; reactions are grouped by the KEGG pathway of their KEGG reaction, so a group may be only a fragment of its pathway. Arrows are two-way because the pipeline did not curate directions.

reaction | equation | compartment | EC | gene rule | PMID
L-Phenylalanine:2-oxoglutarate aminotransferase | 2-oxoglutarate + L-phenylalanine <=> keto-phenylpyruvate + L-glutamate | intracellular | 2.6.1.1, 2.6.1.24, 2.6.1.42, 2.6.1.5, 2.6.1.57, 2.6.1.58, 2.6.1.60, 2.6.1.7, 2.6.1.9 | J112_08570 or J112_11970 or J112_20280 | -
L-phenylalanine:pyruvate aminotransferase | pyruvate + L-phenylalanine <=> keto-phenylpyruvate + L-alanine zwitterion | intracellular | 2.6.1.58 | J112_08570 or J112_11970 or J112_20280 | -
L-Lysine:NAD+ 6-oxidoreductase (deaminating) | H2O + L-lysinium(1+) + NAD(+) <=> H(+) + NADH(2-) + NH4(+) + allysine zwitterion | intracellular | 1.4.1.18 | J112_17680 | -

Genes: J112_08570, J112_11970, J112_20280, J112_17680

Subsystem: Tropane, piperidine and pyridine alkaloid biosynthesis